# Carbon fixation in photosynthetic organisms - Endosymbiont of Rhynchophorus ferrugineus
KEGG pathway eor00710
Organism: Endosymbiont of Rhynchophorus ferrugineus (Prokaryotes > Bacteria > other Gammaproteobacteria > Nardonella)
The steps and any description are KEGG's general ones. This genome's genes are matched to them by orthology.
Only part of this genome's gene assignments is listed here.
Class: Metabolism > Energy metabolism

## Reactions
- D-Glyceraldehyde 3-phosphate <=> Glycerone phosphate (R01015, EC 5.3.1.1). Catalysed by triosephosphate isomerase (TIM): tpiA (NARRFE1_00830).
- D-Fructose 6-phosphate + D-Glyceraldehyde 3-phosphate <=> D-Erythrose 4-phosphate + D-Xylulose 5-phosphate (R01067, EC 2.2.1.1). Catalysed by transketolase: tktA (NARRFE1_00620).
- Sedoheptulose 7-phosphate + D-Glyceraldehyde 3-phosphate <=> D-Ribose 5-phosphate + D-Xylulose 5-phosphate (R01641, EC 2.2.1.1). Catalysed by transketolase: tktA.
